Lipopolysaccharide biosynthesis in Bacillus atrophaeus 1942
Subsystem of AGORA2 Bacillus atrophaeus 1942, a genome-scale metabolic model of Bacillus atrophaeus 1942, version 2.01. It holds 3 reactions and 5 genes.

- ADP-L-glycero-D-manno-heptose + glucosyl-glucosyl-galactosyl-glucosyl-inner core oligosaccharide lipid A -> ADP + core oligosaccharide lipid A + H+ in the cytosol. heptosyltransferase IV (LPS core synthesis) (EC 2.4.1.56), encoded by BATR1942_RS12590.
- CTP + 3-Deoxy-D-manno-2-octulosonate -> CMP-3-deoxy-D-manno-octulosonate + Diphosphate in the cytosol. 3-deoxy-manno-octulosonate cytidylyltransferase (EC 2.7.7.38), encoded by WP_003328909.1 or BATR1942_RS05865.
- dTDP-4-dehydro-6-deoxy-L-mannose(2-) + H+ + NADPH <-> dTDP-L-rhamnose + NADP+ in the cytosol. dTDP-4-dehydrorhamnose reductase, reversible (EC 1.1.1.133), encoded by (BATR1942_RS16125 or BATR1942_RS16130) or (BATR1942_RS16130 or BATR1942_RS16125).

Genes: BATR1942_RS12590, WP_003328909.1, BATR1942_RS05865, BATR1942_RS16125, BATR1942_RS16130